Vitamin B6 metabolism in Pseudomonas aeruginosa PAO1
Subsystem of iPae_1146 (maxm4/paSAmcs), a genome-scale metabolic model of Pseudomonas aeruginosa PAO1. It holds 14 reactions and 10 genes.

1. Erythrose 4-phosphate dehydrogenase (E4PD), EC 1.2.1.72
   NAD + H2O + D-Erythrose4-phosphate => NADH + 2 H+ + 4-Phosphoerythronate  (cytoplasm)
   Genes: epd [PA0551]

2. Erythronate 4-phosphate (4per) dehydrogenase (PERD), EC 1.1.1.290
   NAD + 4-Phosphoerythronate <=> NADH + H+ + 2-Oxo-3-hydroxy-4-phosphobutanoate  (cytoplasm)
   Genes: pdxB [PA1375]

3. O-Phospho-4-hydroxy-L-threonine:2-oxoglutarate aminotransferase (OHPBAT), EC 2.6.1.52
   2-Oxoglutarate + 4-(Phosphonooxy)-threonine <=> L-Glutamate + 2-Oxo-3-hydroxy-4-phosphobutanoate  (cytoplasm)
   Genes: serC [PA3167]

4. Glutamine transaminase (ALATA_G2)
   L-Glutamate + Pyridoxal phosphate <=> 2-Oxoglutarate + Pyridoxamine phosphate  (cytoplasm)
   Genes: glyA2 [PA2444] or glyA1 [PA5415]

5. pyridoxamine-phosphate oxidase (PDX3_1), EC 1.4.3.5
   H2O + O2 + Pyridoxamine phosphate => H2O2 + NH3 + Pyridoxal phosphate  (cytoplasm)
   Genes: pdxH [PA1049]

6. pyridoxal kinase (Pyridoxal) (PYDXK), EC 2.7.1.35
   ATP + Pyridoxal <=> ADP + Pyridoxal phosphate  (cytoplasm)
   Genes: pdxY [PA5516]

7. pyridoxal kinase (Pyridoxamine) (PYDAMK), EC 2.7.1.35
   ATP + PM <=> ADP + Pyridoxamine phosphate  (cytoplasm)
   Genes: pdxY [PA5516]

8. NAD-dependent threonine 4-phosphate dehydrogenase (THPDH), EC 1.1.1.262
   NAD + 4-(Phosphonooxy)-threonine <=> NADH + H+ + 2-Amino-3-oxo-4-phosphonooxybutyrate  (cytoplasm)
   Genes: pdxA [PA0593]

9. 4-Hydroxy-L-threonine synthase (4HTHRS), EC 4.2.3.1
   H2O + 4-(Phosphonooxy)-threonine => H+ + Phosphate + 4-Hydroxy-L-threonine  (cytoplasm)
   Genes: thrC [PA3735]

10. pyridoxal oxidase (PYDXO), EC 1.2.3.1, 1.2.3.8
   2 H2O + 0.5 O2 + NH3 + Pyridoxal => 2 H2O2 + PM  (cytoplasm)
   Genes: pdxH [PA1049]

11. pyridoxine 5'-phosphate oxidase (PDX3_3), EC 1.1.3.12, 1.4.3.5
   O2 + Pyridoxol => H2O2 + Pyridoxal  (cytoplasm)
   Genes: pdxH [PA1049]

12. pyridoxine oxidase (PDX3_2), EC 1.4.3.5
   O2 + Pyridoxine phosphate => H2O2 + Pyridoxal phosphate  (cytoplasm)
   Genes: pdxH [PA1049]

13. Pyridoxine 5-phosphate phosphatase (PDXPP), EC 3.1.3.74
   H2O + Pyridoxine phosphate => H+ + Phosphate + Pyridoxol  (cytoplasm)
   Genes: phoA [PA3296]

14. pyridoxal kinase (Pyridoxine) (PYDXNK), EC 2.7.1.35
   ATP + Pyridoxol <=> ADP + Pyridoxine phosphate  (cytoplasm)
   Genes: pdxY [PA5516]

Genes: epd, pdxA, pdxB, glyA2, glyA1, pdxH, serC, phoA, thrC, pdxY